iCN718 strain model 470.1405: Pyrimidine metabolism
Organism: Acinetobacter baumannii strain 470.1405
27 reactions and 15 genes.

1. DTMP kinase (DTMPK), EC 2.7.4.12, 2.7.4.13, 2.7.4.9
   ATP C10H12N5O13P3 + DTMP C10H13N2O8P <-> ADP C10H12N5O10P2 + DTDP C10H13N2O11P2  (cytosol)
   Genes: ABAYE0933

2. Nucleoside-diphosphate kinase (ATP:dTDP) (NDPK4), EC 2.7.4.6
   ATP C10H12N5O13P3 + DTDP C10H13N2O11P2 <-> ADP C10H12N5O10P2 + DTTP C10H13N2O14P3  (cytosol)
   Genes: ABAYE3267

3. Cytidylate kinase (CMP) (CYTK1), EC 2.7.4.14, 2.7.4.25
   ATP C10H12N5O13P3 + CMP C9H12N3O8P <-> ADP C10H12N5O10P2 + CDP C9H12N3O11P2  (cytosol)
   Genes: ABAYE2062

4. Nucleoside-diphosphate kinase (ATP:CDP) (NDPK3), EC 2.7.4.6
   ATP C10H12N5O13P3 + CDP C9H12N3O11P2 <-> ADP C10H12N5O10P2 + CTP C9H12N3O14P3  (cytosol)
   Genes: ABAYE3267

5. DCTP deaminase (DCTPD2), EC 3.5.4.13
   CTP C9H12N3O14P3 + H2O + H+ -> Ammonium + UTP C9H11N2O15P3  (cytosol)
   Genes: ABAYE3025

6. CTP synthase (glutamine) (CTPS2), EC 6.3.4.2
   ATP C10H12N5O13P3 + L-Glutamine + H2O + UTP C9H11N2O15P3 -> ADP C10H12N5O10P2 + CTP C9H12N3O14P3 + L-Glutamate + 2 H+ + Phosphate  (cytosol)
   Genes: pyrG

7. Nucleoside triphosphate pyrophosphorylase (utp) (NTPP8), EC 3.6.1.8, 3.6.1.9
   H2O + UTP C9H11N2O15P3 -> H+ + Diphosphate + UMP C9H11N2O9P  (cytosol)
   Genes: ABAYE3179

8. Uracil phosphoribosyltransferase (UPPRT), EC 2.4.2.9
   5-Phospho-alpha-D-ribose 1-diphosphate + Uracil <-> Diphosphate + UMP C9H11N2O9P  (cytosol)
   Genes: ABAYE3047

9. 5'-nucleotidase (UMP) (NTD2), EC 3.1.3.5
   H2O + UMP C9H11N2O9P -> Phosphate + Uridine  (cytosol)
   Genes: ABAYE1047 or ABAYE1886

10. Ribonucleoside-diphosphate reductase (CDP) (RNDR3), EC 1.17.4.1
   CDP C9H12N3O11P2 + Reduced thioredoxin -> DCDP C9H12N3O10P2 + H2O + Oxidized thioredoxin  (cytosol)
   Genes: ABAYE3065 and ABAYE3067

11. Nucleoside-diphosphate kinase (ATP:dCDP) (NDPK7), EC 2.7.4.6
   ATP C10H12N5O13P3 + DCDP C9H12N3O10P2 <-> ADP C10H12N5O10P2 + DCTP C9H12N3O13P3  (cytosol)
   Genes: ABAYE3267

12. DCTP deaminase (DCTPD), EC 3.5.4.13
   DCTP C9H12N3O13P3 + H2O + H+ -> DUTP C9H11N2O14P3 + Ammonium  (cytosol)
   Genes: ABAYE3025

13. Nucleoside-diphosphate kinase (ATP:dUDP) (NDPK6), EC 2.7.4.6
   ATP C10H12N5O13P3 + DUDP C9H11N2O11P2 <-> ADP C10H12N5O10P2 + DUTP C9H11N2O14P3  (cytosol)
   Genes: ABAYE3267

14. DUTP diphosphatase (DUTPDP), EC 3.6.1.-, 3.6.1.23, 3.6.1.9
   DUTP C9H11N2O14P3 + H2O -> DUMP C9H11N2O8P + H+ + Diphosphate  (cytosol)
   Genes: ABAYE3179 or ABAYE2929

15. Uridylate kinase (dUMP) (URIDK2r), EC 2.7.4.13, 2.7.4.4, 2.7.4.9
   ATP C10H12N5O13P3 + DUMP C9H11N2O8P <-> ADP C10H12N5O10P2 + DUDP C9H11N2O11P2  (cytosol)
   Genes: ABAYE0933

16. Cytidylate kinase (dCMP) (CYTK2), EC 2.7.4.13, 2.7.4.14, 2.7.4.25
   ATP C10H12N5O13P3 + DCMP C9H12N3O7P <-> ADP C10H12N5O10P2 + DCDP C9H12N3O10P2  (cytosol)
   Genes: ABAYE2062

17. Thioredoxin reductase (NADPH) (TRDR), EC 1.6.4.5, 1.8.1.9
   H+ + NADPH + Oxidized thioredoxin -> NADP+ + Reduced thioredoxin  (cytosol)
   Genes: ABAYE2940 or ABAYE3661

18. Ribonucleoside-diphosphate reductase (UDP) (RNDR4), EC 1.17.4.1
   Reduced thioredoxin + UDP C9H11N2O12P2 -> DUDP C9H11N2O11P2 + H2O + Oxidized thioredoxin  (cytosol)
   Genes: ABAYE3065 and ABAYE3067

19. Deoxyuridine phosphorylase (DURIPP), EC 2.4.2.1, 2.4.2.2, 2.4.2.3
   Deoxyuridine + Phosphate -> 2-Deoxy-D-ribose 1-phosphate + Uracil  (cytosol)

20. Pseudouridylate synthase (PSUDS)
   2 H+ + Alpha-D-Ribose 5-phosphate + Uracil <-> H2O + Pseudouridine 5 phosphate C9H11N2O9P  (cytosol)
   Genes: ABAYE1445

21. Cytosine deaminase (CSND), EC 3.5.4.1
   Cytosine + H2O + H+ <-> Ammonium + Uracil  (cytosol)

22. 5'-nucleotidase (CMP) (NTD4), EC 3.1.3.5, 3.1.3.91
   CMP C9H12N3O8P + H2O -> Cytidine + Phosphate  (cytosol)
   Genes: ABAYE1047 or ABAYE1886

23. Cytidine deaminase (CYTD), EC 3.5.4.5
   Cytidine + H2O + H+ -> Ammonium + Uridine  (cytosol)

24. 5'-nucleotidase (dCMP) (NTD3), EC 3.1.3.5, 3.1.3.89
   DCMP C9H12N3O7P + H2O -> Deoxycytidine + Phosphate  (cytosol)
   Genes: ABAYE1047 or ABAYE1886

25. 5'-nucleotidase (dTMP) (NTD5), EC 3.1.3.35, 3.1.3.5, 3.1.3.89
   DTMP C10H13N2O8P + H2O -> Phosphate + Thymidine C10H14N2O5  (cytosol)
   Genes: ABAYE1047 or ABAYE1886

26. Thymidine phosphorylase (TMDPP), EC 2.4.2.2, 2.4.2.4
   Phosphate + Thymidine C10H14N2O5 -> 2-Deoxy-D-ribose 1-phosphate + Thymine C5H6N2O2  (cytosol)

27. 5-Methylcytosine aminohydrolase (MCSNAH), EC 3.5.4.1
   5-Methylcytosine + H2O + H+ -> Ammonium + Thymine C5H6N2O2  (cytosol)

Genes: pyrG, ABAYE3267, ABAYE3065, ABAYE3067, ABAYE0933, ABAYE2062, ABAYE2940, ABAYE3661, ABAYE3047, ABAYE1445, ABAYE1047, ABAYE1886, ABAYE3025, ABAYE3179, ABAYE2929